One subsystem of Gut microbiome atlas model msp_0340, a genome-scale metabolic model of [Clostridium] leptum (metagenomic species pangenome msp_0340): 7 reactions.
The model file names no subsystems; reactions are grouped by the subsystem or pathway that their identifiers have in BiGG, VMH, KEGG or MetaCyc, so a group may be only a fragment of its pathway.

1. ATP:D-glucose 6-phosphotransferase, EC 2.7.1.1, 2.7.1.2
   ATP + D-Glucose → ADP + D-glucose-6-phosphate  (cytosol)

2. myo-Inositol:NAD+ 2-oxidoreductase, EC 1.1.1.18
   NADH + H+ + 2-Inosose → NAD + L-Inositol  (cytosol)

3. 1D-myo-Inositol 3-phosphate phosphahydrolase, EC 3.1.3.25
   H2O + Inositol 3-phosphate → Phosphate + H+ + L-Inositol  (cytosol)

4. dTTP:alpha-D-glucose-1-phosphate thymidylyltransferase, EC 2.7.7.24, 2.7.7.33
   Glucose-1-phosphate + TTP ⇌ PPi + dTDPglucose  (cytosol)

5. dTDPglucose 4,6-hydro-lyase, EC 4.2.1.46
   dTDPglucose → H2O + dTDP-4-oxo-6-deoxy-D-glucose  (cytosol)

6. dTDP-4-dehydro-6-deoxy-D-glucose 3,5-epimerase, EC 5.1.3.13
   dTDP-4-oxo-6-deoxy-D-glucose ⇌ dTDP-4-oxo-L-rhamnose  (cytosol)

7. dTDP-6-deoxy-L-mannose:NADP+ 4-oxidoreductase, EC 1.1.1.133
   NADPH + H+ + dTDP-4-oxo-L-rhamnose → NADP + dTDP-rhamnose  (cytosol)

Subsystem: Streptomycin biosynthesis